A KEGG organism pathway
Organism: Enterococcus faecalis OG1RF (Prokaryotes > Bacteria > Bacilli > Enterococcus)
The steps and any description are KEGG's general ones. This genome's genes are matched to them by orthology.

[Reaction sequence 1]
Step 1: alpha-D-Glucose => alpha-D-Glucose 6-phosphate. ATP + alpha-D-Glucose <=> ADP + alpha-D-Glucose 6-phosphate (R01786, EC 2.7.1.2). Catalysed by glucokinase: glk (OG1RF_12147).
Step 2: alpha-D-Glucose 6-phosphate <=> D-Fructose 6-phosphate (R13199, EC 5.3.1.9). Catalysed by glucose-6-phosphate isomerase: pgi (OG1RF_11204).
Step 3: D-Fructose 6-phosphate => D-Fructose 1,6-bisphosphate. ATP + D-Fructose 6-phosphate <=> ADP + D-Fructose 1,6-bisphosphate (R00756, EC 2.7.1.11). Catalysed by 6-phosphofructokinase 1: pfkA (OG1RF_10778).
Step 4: D-Fructose 1,6-bisphosphate <=> Glycerone phosphate + D-Glyceraldehyde 3-phosphate (R01068, EC 4.1.2.13). Catalysed by fructose-bisphosphate aldolase, class II: fbaB (OG1RF_10945).
Step 5: Glycerone phosphate <=> D-Glyceraldehyde 3-phosphate. D-Glyceraldehyde 3-phosphate <=> Glycerone phosphate (R01015, EC 5.3.1.1). Catalysed by triosephosphate isomerase (TIM): tpiA (OG1RF_11624).
Step 6: D-Glyceraldehyde 3-phosphate <=> 3-Phospho-D-glyceroyl phosphate. D-Glyceraldehyde 3-phosphate + Orthophosphate + NAD+ <=> 3-Phospho-D-glyceroyl phosphate + NADH + H+ (R01061, EC 1.2.1.12). Catalysed by glyceraldehyde 3-phosphate dehydrogenase (phosphorylating): gap (OG1RF_11246), gap2 (OG1RF_11626).
Step 7: 3-Phospho-D-glyceroyl phosphate <=> 3-Phospho-D-glycerate. ATP + 3-Phospho-D-glycerate <=> ADP + 3-Phospho-D-glyceroyl phosphate (R01512, EC 2.7.2.3). Catalysed by phosphoglycerate kinase: pgk (OG1RF_11625).
Step 8: 3-Phospho-D-glycerate <=> 2-Phospho-D-glycerate. 2-Phospho-D-glycerate <=> 3-Phospho-D-glycerate (R01518, EC 5.4.2.11). Catalysed by 2,3-bisphosphoglycerate-dependent phosphoglycerate mutase: gpmA (OG1RF_10141).
Step 9: 2-Phospho-D-glycerate <=> Phosphoenolpyruvate. 2-Phospho-D-glycerate <=> Phosphoenolpyruvate + H2O (R00658, EC 4.2.1.11). Catalysed by enolase 1/2/3: eno (OG1RF_11623).
Step 10: Phosphoenolpyruvate => Pyruvate. ATP + Pyruvate <=> ADP + Phosphoenolpyruvate (R00200, EC 2.7.1.40). Catalysed by pyruvate kinase: pyk (OG1RF_10779).

[Reaction sequence 2]
Step 1: beta-D-Glucose 6-phosphate => D-Glucono-1,5-lactone 6-phosphate. beta-D-Glucose 6-phosphate + NADP+ <=> D-Glucono-1,5-lactone 6-phosphate + NADPH + H+ (R02736, EC 1.1.1.363, 1.1.1.49). Catalysed by glucose-6-phosphate 1-dehydrogenase: zwf (OG1RF_10737). Alternatively: beta-D-Glucose 6-phosphate + NAD+ <=> D-Glucono-1,5-lactone 6-phosphate + NADH + H+ (R10907, EC 1.1.1.363). Catalysed by glucose-6-phosphate 1-dehydrogenase: zwf.
Step 2: D-Glucono-1,5-lactone 6-phosphate => 6-Phospho-D-gluconate. D-Glucono-1,5-lactone 6-phosphate + H2O <=> 6-Phospho-D-gluconate (R02035, EC 3.1.1.31). Catalysed by 6-phosphogluconolactonase: OG1RF_11582.
Step 3: 6-Phospho-D-gluconate => D-Ribulose 5-phosphate. 6-Phospho-D-gluconate + NADP+ <=> D-Ribulose 5-phosphate + CO2 + NADPH + H+ (R01528, EC 1.1.1.44). Catalysed by 6-phosphogluconate dehydrogenase: gnd (OG1RF_10782), gnd2 (OG1RF_12405). Alternatively: 6-Phospho-D-gluconate + NAD+ <=> D-Ribulose 5-phosphate + CO2 + NADH + H+ (R10221, EC 1.1.1.343). Catalysed by 6-phosphogluconate dehydrogenase: gnd, gnd2.

[Reaction sequence 3]
Step 1: Pyruvate + Thiamin diphosphate => 2-(alpha-Hydroxyethyl)thiamine diphosphate. Pyruvate + Thiamin diphosphate <=> 2-(alpha-Hydroxyethyl)thiamine diphosphate + CO2 (R00014, EC 1.2.4.1). Catalysed by pyruvate dehydrogenase E1 component subunit alpha: pdhA (OG1RF_11141); pyruvate dehydrogenase E1 component subunit beta: pdhB (OG1RF_11142).
Step 2: 2-(alpha-Hydroxyethyl)thiamine diphosphate + Enzyme N6-(lipoyl)lysine <=> [Dihydrolipoyllysine-residue acetyltransferase] S-acetyldihydrolipoyllysine + Thiamin diphosphate (R03270, EC 1.2.4.1). Catalysed by pyruvate dehydrogenase E1 component subunit alpha: pdhA; pyruvate dehydrogenase E1 component subunit beta: pdhB.
Step 3: [Dihydrolipoyllysine-residue acetyltransferase] S-acetyldihydrolipoyllysine => Acetyl-CoA + Enzyme N6-(dihydrolipoyl)lysine. Acetyl-CoA + Enzyme N6-(dihydrolipoyl)lysine <=> CoA + [Dihydrolipoyllysine-residue acetyltransferase] S-acetyldihydrolipoyllysine (R02569, EC 2.3.1.12). Catalysed by pyruvate dehydrogenase E2 component (dihydrolipoyllysine-residue acetyltransferase): aceF (OG1RF_11143).
Alternative to steps 1-3: Pyruvate => Acetyl-CoA. Pyruvate + CoA + NAD+ <=> Acetyl-CoA + CO2 + NADH + H+ (R00209, EC 1.2.1.104). Catalysed by pyruvate dehydrogenase E1 component subunit alpha: pdhA; pyruvate dehydrogenase E1 component subunit beta: pdhB; dihydrolipoyl dehydrogenase: lpd (OG1RF_11144), lpd2 (OG1RF_11373); pyruvate dehydrogenase E2 component (dihydrolipoyllysine-residue acetyltransferase): aceF. Alternatively: 2 Reduced ferredoxin + Acetyl-CoA + CO2 + 2 H+ <=> 2 Oxidized ferredoxin + Pyruvate + CoA (R01196, EC 1.2.7.1). Catalysed by pyruvate-ferredoxin/flavodoxin oxidoreductase: nifJ (OG1RF_11699), nifJ2 (OG1RF_11940). Alternatively: Pyruvate + CoA + Oxidized flavodoxin <=> Acetyl-CoA + CO2 + Reduced flavodoxin (R10866, EC 1.2.8.1). Catalysed by pyruvate-ferredoxin/flavodoxin oxidoreductase: nifJ, nifJ2.
Step 4: Enzyme N6-(dihydrolipoyl)lysine => Enzyme N6-(lipoyl)lysine. Enzyme N6-(dihydrolipoyl)lysine + NAD+ <=> Enzyme N6-(lipoyl)lysine + NADH + H+ (R07618, EC 1.8.1.4). Catalysed by dihydrolipoyl dehydrogenase: lpd, lpd2.

[Reaction sequence 4]
Step 1: L-Serine => O-Acetyl-L-serine. L-Serine + Acetyl-CoA <=> O-Acetyl-L-serine + CoA (R00586, EC 2.3.1.30). Catalysed by serine O-acetyltransferase: cysE (OG1RF_10043).
Step 2: O-Acetyl-L-serine + Hydrogen sulfide => L-Cysteine. O-Acetyl-L-serine + Hydrogen sulfide <=> L-Cysteine + Acetate (R00897, EC 2.5.1.47). Catalysed by cysteine synthase: srpG (OG1RF_10232), srpG2 (OG1RF_11303).

[Reaction sequence 5]
Step 1: Acetyl-CoA <=> Acetyl phosphate. Acetyl-CoA + Orthophosphate <=> CoA + Acetyl phosphate (R00230, EC 2.3.1.8). Catalysed by phosphate acetyltransferase: pta (OG1RF_10676).
Step 2: Acetyl phosphate <=> Acetate. ATP + Acetate <=> ADP + Acetyl phosphate (R00315, EC 2.7.2.1). Catalysed by acetate kinase: ackA (OG1RF_11644).

[Reaction sequence 6 (genes listed for only part of it)]
Step 1: beta-D-Glucose 6-phosphate => D-Glucono-1,5-lactone 6-phosphate. Reaction R02736 (zwf), as in step 1 of reaction sequence 2. Alternatively: Reaction R10907 (zwf), as in step 1 of reaction sequence 2.
Step 2: D-Glucono-1,5-lactone 6-phosphate => 6-Phospho-D-gluconate. Reaction R02035 (OG1RF_11582), as in step 2 of reaction sequence 2.
Step 3: 6-Phospho-D-gluconate => D-Ribulose 5-phosphate. Reaction R01528 (gnd, gnd2), as in step 3 of reaction sequence 2. Alternatively: Reaction R10221 (gnd, gnd2), as in step 3 of reaction sequence 2.
Step 4: D-Ribulose 5-phosphate <=> D-Xylulose 5-phosphate (R01529, EC 5.1.3.1). Catalysed by ribulose-phosphate 3-epimerase: rpe2 (OG1RF_12382).
Step 5: From the product of step 3: D-Ribulose 5-phosphate <=> D-Ribose 5-phosphate. D-Ribose 5-phosphate <=> D-Ribulose 5-phosphate (R01056, EC 5.3.1.6). Catalysed by ribose 5-phosphate isomerase A: rpiA (OG1RF_10143).
Step 6: D-Ribose 5-phosphate + D-Xylulose 5-phosphate <=> Sedoheptulose 7-phosphate + D-Glyceraldehyde 3-phosphate. Sedoheptulose 7-phosphate + D-Glyceraldehyde 3-phosphate <=> D-Ribose 5-phosphate + D-Xylulose 5-phosphate (R01641, EC 2.2.1.1). Catalysed by transketolase: tkt (OG1RF_11300).
Step 7: Sedoheptulose 7-phosphate + D-Glyceraldehyde 3-phosphate <=> D-Erythrose 4-phosphate + D-Fructose 6-phosphate. Reaction R08575. No gene is listed for this step.
Step 8: D-Erythrose 4-phosphate + D-Xylulose 5-phosphate <=> D-Fructose 6-phosphate + D-Glyceraldehyde 3-phosphate. D-Fructose 6-phosphate + D-Glyceraldehyde 3-phosphate <=> D-Erythrose 4-phosphate + D-Xylulose 5-phosphate (R01067, EC 2.2.1.1). Catalysed by transketolase: tkt.
Step 9: D-Fructose 6-phosphate <=> alpha-D-Glucose 6-phosphate. Reaction R13199 (pgi), as in step 2 of reaction sequence 1.
Step 10: alpha-D-Glucose 6-phosphate <=> beta-D-Glucose 6-phosphate (R02739, EC 5.3.1.9). Catalysed by glucose-6-phosphate isomerase: pgi.

[Reaction sequence 7 (genes listed for only part of it)]
Step 1: D-Gluconic acid => 2-Dehydro-3-deoxy-D-gluconate. Reaction R01538. No gene is listed for this step.
Step 2: 2-Dehydro-3-deoxy-D-gluconate => 2-Dehydro-3-deoxy-6-phospho-D-gluconate. ATP + 2-Dehydro-3-deoxy-D-gluconate <=> ADP + 2-Dehydro-3-deoxy-6-phospho-D-gluconate (R01541, EC 2.7.1.45). Catalysed by 2-dehydro-3-deoxygluconokinase: OG1RF_10311, OG1RF_10571.
Step 3: 2-Dehydro-3-deoxy-6-phospho-D-gluconate <=> D-Glyceraldehyde 3-phosphate + Pyruvate (R05605, EC 4.1.2.14). Catalysed by 2-dehydro-3-deoxyphosphogluconate aldolase / (4S)-4-hydroxy-2-oxoglutarate aldolase: eda-1 (OG1RF_10310), eda (OG1RF_12397).
Step 4: D-Glyceraldehyde 3-phosphate <=> 3-Phospho-D-glyceroyl phosphate. Reaction R01061 (gap, gap2), as in step 6 of reaction sequence 1.
Step 5: 3-Phospho-D-glyceroyl phosphate <=> 3-Phospho-D-glycerate. Reaction R01512 (pgk), as in step 7 of reaction sequence 1.

[Further reactions]
Acetyl-CoA => Malonyl-CoA. ATP + Acetyl-CoA + HCO3- <=> ADP + Orthophosphate + Malonyl-CoA (R00742, EC 6.4.1.2). Catalysed by acetyl-CoA carboxylase, biotin carboxylase subunit: accC (OG1RF_12180); acetyl-CoA carboxylase carboxyl transferase subunit alpha: accA (OG1RF_12178); acetyl-CoA carboxylase carboxyl transferase subunit beta: accD (OG1RF_12179); acetyl-CoA carboxylase biotin carboxyl carrier protein: accB (OG1RF_12182).
(R)-3-Hydroxybutanoyl-CoA <=> Crotonoyl-CoA. (R)-3-Hydroxybutanoyl-CoA <=> Crotonoyl-CoA + H2O (R03027, EC 4.2.1.55). Catalysed by 3-hydroxybutyryl-CoA dehydratase: OG1RF_11572.
D-Erythrose 4-phosphate + Glycerone phosphate => Sedoheptulose 1,7-bisphosphate. Sedoheptulose 1,7-bisphosphate <=> Glycerone phosphate + D-Erythrose 4-phosphate (R01829, EC 4.1.2.13). Catalysed by fructose-bisphosphate aldolase, class II: fbaB.
Pyruvate => Phosphoenolpyruvate. ATP + Pyruvate + Orthophosphate <=> AMP + Phosphoenolpyruvate + Diphosphate (R00206, EC 2.7.9.1). Catalysed by pyruvate, orthophosphate dikinase: ppdK (OG1RF_10757).
Pyruvate => Oxaloacetate. ATP + Pyruvate + HCO3- <=> ADP + Orthophosphate + Oxaloacetate (R00344, EC 6.4.1.1). Catalysed by pyruvate carboxylase: pycA (OG1RF_11888).
Hydrogen peroxide => Oxygen. 2 Hydrogen peroxide <=> Oxygen + 2 H2O (R00009, EC 1.11.1.6). Catalysed by catalase: katA (OG1RF_11314).
Glycine => L-Serine. 5,10-Methylenetetrahydrofolate + Glycine + H2O <=> Tetrahydrofolate + L-Serine (R00945, EC 2.1.2.1). Catalysed by glycine hydroxymethyltransferase: glyA (OG1RF_11932).
Glycine => Ammonia. Glycine + Tetrahydrofolate + NAD+ <=> 5,10-Methylenetetrahydrofolate + Ammonia + CO2 + NADH + H+ (R01221, EC 1.4.1.27). Catalysed by dihydrolipoyl dehydrogenase: lpd, lpd2; glycine cleavage system H protein: gcvH (OG1RF_11919).
(S)-Malate <=> Pyruvate. (S)-Malate + NAD+ <=> Pyruvate + CO2 + NADH + H+ (R00214, EC 1.1.1.38). Catalysed by malate dehydrogenase (oxaloacetate-decarboxylating): mdh (OG1RF_10978), mdh2 (OG1RF_12561).
Formate + Tetrahydrofolate => 10-Formyltetrahydrofolate. Tetrahydrofolate + Formate + ATP <=> ADP + Orthophosphate + 10-Formyltetrahydrofolate (R00943, EC 6.3.4.3). Catalysed by formate--tetrahydrofolate ligase: fhs (OG1RF_11436).
10-Formyltetrahydrofolate => 5,10-Methenyltetrahydrofolate. 5,10-Methenyltetrahydrofolate + H2O <=> 10-Formyltetrahydrofolate + H+ (R01655, EC 3.5.4.9). Catalysed by methylenetetrahydrofolate dehydrogenase (NADP+) / methenyltetrahydrofolate cyclohydrolase: folD (OG1RF_10712).
5,10-Methenyltetrahydrofolate => 5,10-Methylenetetrahydrofolate. 5,10-Methylenetetrahydrofolate + NADP+ <=> 5,10-Methenyltetrahydrofolate + NADPH (R01220, EC 1.5.1.5). Catalysed by methylenetetrahydrofolate dehydrogenase (NADP+) / methenyltetrahydrofolate cyclohydrolase: folD.
3-Oxopropanoate => Acetyl-CoA. 3-Oxopropanoate + CoA + NAD+ <=> Acetyl-CoA + CO2 + NADH + H+ (R00705, EC 1.2.1.18, 1.2.1.27). Catalysed by malonate-semialdehyde dehydrogenase (acetylating) / methylmalonate-semialdehyde dehydrogenase: iolA2 (OG1RF_11785).
3-Oxopropanoate => Acetyl-CoA. 3-Oxopropanoate + CoA + NADP+ <=> Acetyl-CoA + CO2 + NADPH + H+ (R00706, EC 1.2.1.18). Catalysed by malonate-semialdehyde dehydrogenase (acetylating) / methylmalonate-semialdehyde dehydrogenase: iolA2.
Dihydrolipoylprotein => Lipoylprotein. Dihydrolipoylprotein + NAD+ <=> Lipoylprotein + NADH + H+ (R03815, EC 1.8.1.4). Catalysed by dihydrolipoyl dehydrogenase: lpd, lpd2.
D-Ribose 5-phosphate <=> 5-Phospho-alpha-D-ribose 1-diphosphate. ATP + D-Ribose 5-phosphate <=> AMP + 5-Phospho-alpha-D-ribose 1-diphosphate (R01049, EC 2.7.6.1). Catalysed by ribose-phosphate pyrophosphokinase: prs2 (OG1RF_11676), prs1 (OG1RF_12431).
2-Oxoglutarate => Succinyl-CoA. 2-Oxoglutarate + CoA + NAD+ <=> Succinyl-CoA + CO2 + NADH + H+ (R08549, EC 1.2.1.105). Catalysed by dihydrolipoyl dehydrogenase: lpd, lpd2.
alpha-D-Glucose 6-phosphate <=> beta-D-Fructose 6-phosphate (R02740, EC 5.3.1.9). Catalysed by glucose-6-phosphate isomerase: pgi.
L-Serine => Ammonia + Pyruvate. L-Serine <=> Pyruvate + Ammonia (R00220, EC 4.3.1.17). Catalysed by L-serine dehydratase: sdaB (OG1RF_10093), sdaA (OG1RF_10094), sdaAB (OG1RF_12085), sdaAA (OG1RF_12086).
Ammonia => Carbamoyl phosphate. ATP + Ammonia + HCO3- <=> ADP + Carbamoyl phosphate + H2O (R00150, EC 2.7.2.2). Catalysed by carbamate kinase: arcC (OG1RF_10101), arcC2 (OG1RF_10274), arcC-3 (OG1RF_10472), arcC3 (OG1RF_11956).
D-Gluconic acid => 6-Phospho-D-gluconate. ATP + D-Gluconic acid <=> ADP + 6-Phospho-D-gluconate (R01737, EC 2.7.1.12). Catalysed by gluconokinase: gntK (OG1RF_12490).
Links beta-D-Glucose and D-Glucono-1,5-lactone. beta-D-Glucose + NAD+ <=> D-Glucono-1,5-lactone + NADH + H+ (R01520, EC 1.1.1.47). Catalysed by glucose 1-dehydrogenase: gdh (OG1RF_11820).
Links beta-D-Glucose and D-Glucono-1,5-lactone. beta-D-Glucose + NADP+ <=> D-Glucono-1,5-lactone + NADPH + H+ (R01521, EC 1.1.1.47). Catalysed by glucose 1-dehydrogenase: gdh.

The pathway described above: Carbon metabolism - Enterococcus faecalis OG1RF
KEGG pathway efi01200
Class: Pathway map

[Modules complete in this genome]
Cysteine biosynthesis, serine => cysteine (M00021)
Glycolysis, core module involving three-carbon compounds (M00002)
PRPP biosynthesis, ribose-5P => PRPP (M00005)
Pentose phosphate pathway, oxidative phase, glucose-6P => ribulose-5P (M00006)
Glycolysis (Embden-Meyerhof pathway), glucose => pyruvate (M00001)
Phosphate acetyltransferase-acetate kinase pathway, acetyl-CoA => acetate (M00579)
Pyruvate oxidation, pyruvate => acetyl-CoA (M00307)
